AGORA2 Acinetobacter baumannii IS 116: Heme synthesis
Organism: Acinetobacter baumannii IS 116
9 reactions and 8 genes.

1. Ferrochelatase, Cytosol (FCLTc)
   Fe2+ + Protoporphyrin -> 2 H+ + Protoheme  (cytosol)
   Genes: ACINIS116_RS18265
   MetaNetX MNXR70157

2. Heme O synthase (HEMEOS), EC 2.5.1.-
   Farnesyl diphosphate + H2O + Protoheme -> Heme O + Diphosphate  (cytosol)
   Genes: ACINIS116_RS13995
   MetaNetX MNXR83103

3. glutamate-1-semialdehyde aminotransferase (G1SAT), EC 5.4.3.8
   L-Glutamate 1-semialdehyde <-> 5-Amino-4-oxopentanoate  (cytosol)
   Genes: ACINIS116_RS15675
   MetaNetX MNXR2422

4. Porphobilinogen Synthase (PPBNGS), EC 4.2.1.24
   2 5-Amino-4-oxopentanoate -> 2 H2O + H+ + Porphobilinogen  (cytosol)
   Genes: ACINIS116_RS22610
   Rhea 24067; KEGG R00036; MetaNetX MNXR103095

5. Hydroxymethylbilane Synthase (HMBS), EC 2.5.1.61, 4.3.1.8
   H2O + 4 Porphobilinogen -> Hydroxymethylbilane + 4 Ammonium  (cytosol)
   Genes: ACINIS116_RS04735
   Rhea 13188; KEGG R00084; MetaNetX MNXR100658

6. Uroporphyrinogen-Iii Synthase (UPP3S), EC 4.2.1.75
   Hydroxymethylbilane -> H2O + Uroporphyrinogen III  (cytosol)
   Genes: ACINIS116_RS04730
   KEGG R03165; MetaNetX MNXR105139

7. Uroporphyrinogen Decarboxylase (Uroporphyrinogen Iii) (UPPDC1), EC 4.1.1.37
   4 H+ + Uroporphyrinogen III -> 4 CO2 + Coproporphyrinogen III  (cytosol)
   Genes: ACINIS116_RS15310
   KEGG R03197; MetaNetX MNXR105140

8. Coproporphyrinogen Oxidase (O2 Required) (CPPPGO), EC 1.3.3.3
   Coproporphyrinogen III + 2 H+ + O2 -> 2 CO2 + 2 H2O + Protoporphyrinogen IX  (cytosol)
   Genes: ACINIS116_RS07420
   Rhea 18260; KEGG R03220; MetaNetX MNXR96880

9. uroporphyrinogen decarboxylase (uroporphyrinogen I) (UPPDC2b), EC 4.1.1.37
   UroporphyrinogenI + 4 H+ -> 4 CO2 + Coproporphyrinogen I  (cytosol)
   Genes: ACINIS116_RS15310
   MetaNetX MNXR5289

Genes: ACINIS116_RS07420, ACINIS116_RS18265, ACINIS116_RS15675, ACINIS116_RS13995, ACINIS116_RS04735, ACINIS116_RS22610, ACINIS116_RS04730, ACINIS116_RS15310